Ubiquinone and other terpenoid-quinone biosynthesis in Pseudomonas fluorescens PfO 1
Subsystem of AGORA2 Pseudomonas fluorescens PfO 1, a genome-scale metabolic model of Pseudomonas fluorescens PfO 1, version 2.01. It holds 20 reactions and 17 genes.
Reactions are grouped by the subsystem they have in other AGORA2 strains.

1. S-adenosylmethione:2-demthylmenaquinone methyltransferase (menaquinone 8)
   2-Demethylmenaquinone 8 + S-Adenosyl-L-methionine ⇌ S-Adenosyl-L-homocysteine + proton + Menaquinone 8  (cytoplasm)
   Genes: 205922.5.390.peg

2. 3-demethylubiquinone-9 3-o-methyltransferase, EC 2.1.1.64
   S-Adenosyl-L-methionine + 2-Octaprenyl-3-methyl-5-hydroxy-6-methoxy-1,4-benzoquinone ⇌ S-Adenosyl-L-homocysteine + Ubiquinone-8  (cytoplasm)
   Genes: 205922.5.4081_11.peg or 205922.5.4081_11.peg

3. Chorismate pyruvate lyase, EC 4.1.3.40
   chorismate → 4-hydroxybenzoate + Pyruvate  (cytoplasm)
   Genes: 205922.5.5619_1.peg or 205922.5.724_1.peg

4. Hydroxybenzoate octaprenyltransferase, EC 2.5.1.39
   4-hydroxybenzoate + all-trans-Octaprenyl diphosphate → 3-Octaprenyl-4-hydroxybenzoate + Diphosphate  (cytoplasm)
   Genes: 205922.5.5620_4.peg

5. Octaprenyl-hydroxybenzoate decarboxylase, EC 4.1.1.-
   3-Octaprenyl-4-hydroxybenzoate + proton → 2-Octaprenylphenol + Carbon dioxide  (cytoplasm)
   Genes: g.353.peg.5621 or g.353.peg.2551 or g.353.peg.4019

6. 2-Octaprenylphenol hydroxylase
   2-Octaprenylphenol + 0.5 O2 → 2-Octaprenyl-6-hydroxyphenol  (cytoplasm)
   Genes: 205922.3.peg.1981

7. 2-octaprenyl-6-hydroxyphenol methylase, EC 2.1.1.222, 2.1.1.64
   2-Octaprenyl-6-hydroxyphenol + S-Adenosyl-L-methionine → 2-Octaprenyl-6-methoxyphenol + S-Adenosyl-L-homocysteine + proton  (cytoplasm)
   Genes: 205922.5.4081_11.peg or 205922.5.4081_11.peg

8. 2-octaprenyl-6-methoxyphenol hydroxylase, EC 1.14.13.-
   2-Octaprenyl-6-methoxyphenol + O2 → 2-Octaprenyl-6-methoxy-1,4-benzoquinone + Water  (cytoplasm)
   Genes: 205922.5.5454.peg

9. 2-octaprenyl-6-methoxyphenol hydroxylase (anaerobic), EC 1.14.13.-
   2-Octaprenyl-6-methoxyphenol + 2 ATP + 3 Water + Nicotinamide adenine dinucleotide → 2-Octaprenyl-6-methoxy-1,4-benzoquinol + 2 ADP + 3 proton + Nicotinamide adenine dinucleotide - reduced + 2 hydrogenphosphate  (cytoplasm)

10. 2-Octaprenyl-6-methoxy-benzoquinol methylase, EC 2.1.1.201
   2-Octaprenyl-6-methoxy-1,4-benzoquinol + S-Adenosyl-L-methionine → 2-Octaprenyl-3-methyl-6-methoxy- 1,4-benzoquinol + S-Adenosyl-L-homocysteine + proton  (cytoplasm)
   Genes: 205922.3.peg.1983 or 205922.3.peg.3412

11. 2-Octaprenyl-3-methyl-6-methoxy-1,4-benzoquinol hydroxylase (anaerobic), EC 1.14.13.-
   2-Octaprenyl-3-methyl-6-methoxy- 1,4-benzoquinol + 2 ATP + 3 Water + Nicotinamide adenine dinucleotide → 2-Octaprenyl-3-methyl-5-hydroxy-6-methoxy-1,4-benzoquinol + 2 ADP + 3 proton + Nicotinamide adenine dinucleotide - reduced + 2 hydrogenphosphate  (cytoplasm)

12. 3-Dimethylubiquinonol 3-methyltransferase, EC 2.1.1.64
   2-Octaprenyl-3-methyl-5-hydroxy-6-methoxy-1,4-benzoquinol + S-Adenosyl-L-methionine → S-Adenosyl-L-homocysteine + proton + Ubiquinol-8  (cytoplasm)
   Genes: 205922.3.peg.2542

13. 2 succinyl 6 hydroxy 2 4 cyclohexadiene 1 carboxylate synthase, EC 4.2.99.20, 2.2.1.9
   2-Oxoglutarate + proton + Isochorismate ⇌ 2-Succinyl-6-hydroxy-2,4-cyclohexadiene-1-carboxylate + Carbon dioxide + Pyruvate  (cytoplasm)

14. O-succinylbenzoate-CoA synthase, EC 4.2.1.-
   2-Succinyl-6-hydroxy-2,4-cyclohexadiene-1-carboxylate → Water + o-Succinylbenzoate  (cytoplasm)
   Genes: g.353.peg.230

15. o-succinylbenzoate-CoA ligase, EC 6.2.1.26
   ATP + Coenzyme A + o-Succinylbenzoate → AMP + Diphosphate + O-Succinylbenzoyl-CoA  (cytoplasm)

16. 1,4-dihydroxy-2-naphthoyl-CoA synthase
   proton + O-Succinylbenzoyl-CoA → 1,4-Dihydroxy-2-naphthoyl-CoA + Water  (cytoplasm)
   Genes: g.353.peg.5021 or g.353.peg.1667

17. 1,4-dihydroxy-2-naphthoyl-CoA hydrolase
   1,4-Dihydroxy-2-naphthoyl-CoA + Water → Coenzyme A + 1,4-Dihydroxy-2-naphthoate + proton  (cytoplasm)
   Genes: 205922.5.4203.peg

18. 1,4-dihydroxy-2-naphthoate octaprenyltransferase, EC 2.5.1.74
   1,4-Dihydroxy-2-naphthoate + proton + all-trans-Octaprenyl diphosphate → 2-Demethylmenaquinol 8 + Carbon dioxide + Diphosphate  (cytoplasm)

19. S-adenosylmethione:2-demthylmenaquinole methyltransferase (menaquinone 8), EC 2.1.1.163
   2-Demethylmenaquinol 8 + S-Adenosyl-L-methionine → S-Adenosyl-L-homocysteine + proton + Menaquinol 8  (cytoplasm)
   Genes: 205922.3.peg.1983 or 205922.3.peg.3412

20. isochorismate synthase, EC 5.4.99.6
   chorismate ⇌ Isochorismate  (cytoplasm)

Genes: 205922.5.5454.peg, 205922.3.peg.1983, 205922.3.peg.3412, 205922.5.390.peg, 205922.5.5619_1.peg, 205922.5.724_1.peg, g.353.peg.5021, g.353.peg.1667, 205922.3.peg.2542, 205922.5.4081_11.peg, 205922.5.5620_4.peg, 205922.5.4203.peg, g.353.peg.5621, g.353.peg.2551, g.353.peg.4019, 205922.3.peg.1981, g.353.peg.230